One subsystem of KBase model GCF_000025925.1, a genome-scale metabolic model of Xylanibacter ruminicola 23: 3 reactions and 3 genes.
The model file names no subsystems; reactions are grouped by the subsystem or pathway that their identifiers have in BiGG, VMH, KEGG or MetaCyc, so a group may be only a fragment of its pathway.

reaction | equation | compartment | EC | gene rule | PMID
ATP:D-fructose-6-phosphate 1-phosphotransferase | ATP + D-fructose-6-phosphate <-> ADP + H+ + D-fructose-1,6-bisphosphate | cytosol | 2.7.1.11 | pfkA | -
D-Fructose-1,6-bisphosphate 1-phosphohydrolase | H2O + D-fructose-1,6-bisphosphate -> Phosphate + D-fructose-6-phosphate | cytosol | 3.1.3.11 | PRU_RS02410 | -
D-fructose-1,6-bisphosphate D-glyceraldehyde-3-phosphate-lyase (glycerone-phosphate-forming) | D-fructose-1,6-bisphosphate <-> Glycerone-phosphate + Glyceraldehyde3-phosphate | cytosol | 4.1.2.13 | PRU_RS10645 | -

Genes: pfkA, PRU_RS02410, PRU_RS10645

Subsystem: Methane metabolism